Pathway: Biosynthesis of siderophore group nonribosomal peptides - Escherichia coli UMNK88 (ETEC, porcine)
KEGG pathway eun01053
Organism: Escherichia coli UMNK88 (ETEC, porcine) (Prokaryotes > Bacteria > Enterobacteria > Escherichia)
Genes are placed on KEGG's reference pathway by orthology. The organism may not use every step.
Class: Metabolism > Metabolism of terpenoids and polyketides

Reactions
* Chorismate <=> Isochorismate (R01717, EC 5.4.4.2). Catalysed by isochorismate synthase: menF (UMNK88_626); menaquinone-specific isochorismate synthase: menF (UMNK88_2818).
* Isochorismate => (2S,3S)-2,3-Dihydro-2,3-dihydroxybenzoate. Isochorismate + H2O <=> (2S,3S)-2,3-Dihydro-2,3-dihydroxybenzoate + Pyruvate (R03037, EC 3.3.2.1). Catalysed by bifunctional isochorismate lyase / aryl carrier protein: entB (UMNK88_628).
* (2S,3S)-2,3-Dihydro-2,3-dihydroxybenzoate => 2,3-Dihydroxybenzoate. (2S,3S)-2,3-Dihydro-2,3-dihydroxybenzoate + NAD+ <=> 2,3-Dihydroxybenzoate + NADH + H+ (R01505, EC 1.3.1.28). Catalysed by 2,3-dihydro-2,3-dihydroxybenzoate dehydrogenase: entA (UMNK88_629).
* 2,3-Dihydroxybenzoate => Enterochelin. 6 ATP + 3 2,3-Dihydroxybenzoate + 3 L-Serine <=> Enterochelin + 6 AMP + 6 Diphosphate (R07644, EC 6.3.2.14). Catalysed by bifunctional isochorismate lyase / aryl carrier protein: entB; enterobactin synthetase component D / holo-[acyl-carrier protein] synthase: entD (UMNK88_613); 2,3-dihydroxybenzoate---[aryl-carrier protein] ligase: entE (UMNK88_627); L-serine---[L-seryl-carrier protein] ligase: entF (UMNK88_619).

Other genes on the map
* ydiI (UMNK88_630): esterase YdiI [K24147]

Compounds on the reference map, across all species
Citrate; 2,3-Dihydroxybenzoate; 3,4-Dihydroxybenzoate; Chorismate; Spermidine; Salicylate; Isochorismate; 3-Dehydroshikimate; (2S,3S)-2,3-Dihydro-2,3-dihydroxybenzoate; Enterochelin; Vibriobactin; Pyochelin; Yersiniabactin; Mycobactin S; Corynebactin; Myxochelin A; Myxochelin B; 3,4-Dihydroxybenzoyl-[aryl-carrier protein]; (3,4-Dihydroxybenzoyl)adenylate; N-Citryl-spermidine; N1-(3,4-Dihydroxybenzoyl)-N8-citryl spermidine; N8,N'8-Citryl-bis(spermidine); N1-(3,4-Dihydroxybenzoyl)-N8,N'8-citryl-bis(spermidine); Petrobactin

Related pathways
* Phenylalanine, tyrosine and tryptophan biosynthesis
